Reactions with no subsystem in Dolosigranulum pigrum ATCC 51524
Subsystem of EMBL GEMs Dolosigranulum pigrum ATCC 51524, a genome-scale metabolic model of Dolosigranulum pigrum ATCC 51524. It holds 11 reactions and 7 genes.

- LL-2,6-Diaminoheptanedioate + 2-Oxoglutarate → L-Glutamate + H+ + H2O + 2,3,4,5-Tetrahydrodipicolinate in the cytosol. LL-diaminopimelate aminotransferase (EC 2.6.1.83), no gene assigned.
- 0.000215957 10-Formyltetrahydrofolate + 0.497466 L-Alanine + 0.000215957 S-Adenosyl-L-methionine + 0.286451 L-Arginine + 0.233442 L-Asparagine + 0.233442 L-Aspartate + 52.4155 ATP + 0.00504062 Calcium + 0.00504062 Chloride + 0.000557809 CoA + 9.68419e-05 Co2+ + 0.129292 CTP + 0.000686609 Cu2+ + 0.0886878 L-Cysteine + 0.0253397 DATP + 0.0261638 DCTP + 0.0261638 DGTP + 0.0253397 DTTP + 0.000215957 FAD + 0.00650293 Fe2+ + 0.00756142 Fe3+ + 0.254849 L-Glutamine + 0.254849 L-Glutamate + 0.59329 Glycine + 0.208303 GTP + 47.0666 H2O + 0.0917461 L-Histidine + 0.281354 L-Isoleucine + 0.189029 Potassium + 0.436303 L-Leucine + 0.332324 L-Lysine + 0.148832 L-Methionine + 0.00840103 Magnesium + 0.000215957 5,10-Methylenetetrahydrofolate + 0.000669178 Mn2+ + 9.68419e-05 Menaquinol 8 + 0.00177318 NAD+ + 0.000432883 NADP+ + 0.179414 L-Phenylalanine + 0.214074 L-Proline + 0.000215957 Pyridoxal 5'-phosphate + 0.000215957 Riboflavin + 0.208977 L-Serine + 0.004201 Sulfate + 0.000215957 5,6,7,8-Tetrahydrofolate + 0.000215957 Thiamine diphosphate + 0.245675 L-Threonine + 0.0550478 L-Tryptophan + 0.133541 L-Tyrosine + 0.0968419 Undecaprenyl-diphospho-N-acetylmuramoyl-(N-acetylglucosamine)-L-ala-D-glu-meso-2,6-diaminopimeloyl-D-ala-D-ala + 0.139553 UTP + 0.409798 L-Valine + 0.000330231 Zinc → 52.2462 ADP + 52.2462 H+ + 52.242 Phosphate + 0.749462 Diphosphate in the cytosol. Biomass reaction, no gene assigned.
- Reduced FMN + NADP+ → FMN + H+ + NADPH in the cytosol. NAD(P)H-flavin oxidoreductase (EC 1.5.1.39), encoded by WP_004634775.1.
- Oxidized glutathione + 2 H2O ⇌ 2 Reduced glutathione + Hydrogen peroxide in the extracellular space. Glutathione peroxidase, encoded by WP_004636526.1.
- Acetoacetyl-CoA + Acetyl-CoA + H2O → CoA + H+ + Hydroxymethylglutaryl CoA in the cytosol. Hydroxymethylglutaryl CoA synthase (ir) (EC 2.3.3.10), encoded by WP_004636868.1.
- 2 H+ + 2 NADPH + Hydroxymethylglutaryl CoA → CoA + 2 NADP+ + R Mevalonate in the cytosol. Hydroxymethylglutaryl CoA reductase (ir) (EC 1.1.1.34), encoded by WP_004636866.1.
- CTP + 3-Deoxy-D-manno-2-octulosonate → CMP-3-deoxy-D-manno-octulosonate + Diphosphate in the cytosol. KDOCT (EC 2.7.7.38), no gene assigned.
- Nicotinate D-ribonucleotide + Diphosphate ⇌ H+ + Nicotinate + 5-Phospho-alpha-D-ribose 1-diphosphate in the cytosol. Nicotinate phosphoribosyltransferase, encoded by WP_004636809.1.
- 3-Phospho-D-glycerate ⇌ D-Glycerate 2-phosphate in the cytosol. Phosphoglycerate mutase (EC 5.4.2.12), encoded by WP_004634488.1.
- 2 Reduced glutathione + S-Sulfo-L-cysteine ⇌ L-Cysteine + Oxidized glutathione + H+ + Sulfite in the cytosol. SCYSSL, no gene assigned.
- L-Cysteine + H+ + NADPH → L-Alanine + Hydrogen sulfide + NADP+ in the cytosol. Cysteine lyase (nadph), encoded by WP_004636982.1.

Genes: WP_004636982.1, WP_004634775.1, WP_004636526.1, WP_004636866.1, WP_004636868.1, WP_004636809.1, WP_004634488.1